GCA_000020225.1 (dienerlab/2026_strain_course): lipid IVA biosynthesis (H. pylori)
Organism: an organism or community that the file does not name
4 reactions and 4 genes.

reaction | equation | compartment | EC | gene rule | PMID
UDP-2,3-bis(3-hydroxytetradecanoyl)glucosamine:2,3-bis-(3-hydroxytetradecanoyl)-alpha-D-glucosaminyl-1-phosphate 2,3-bis(3-hydroxytetradecanoyl)-glucosaminyltransferase | UDP-2,3-bis(3-hydroxytetradecanoyl)glucosamine + Lipid X <-> UDP + Lipid A disaccharide | cytosol | 2.4.1.182 | CP001071_1_2062 | -
ATP:2,3,2',3'-tetrakis(3-hydroxytetradecanoyl)-D-glucosaminyl-beta-D-1,6-glucosaminyl-alpha-phosphate 4-O'-phosphotransferase | ATP + Lipid A disaccharide -> H+ + ADP + Lipid IV(A) | cytosol | 2.7.1.130 | CP001071_1_580 | -
(R)-3-Hydroxytetradecanoly-[acyl-carrier-protein]:UDP-N-acetyl-glucosamine 3-O-(3-hydroxytetradecanoyl)transferase | UDP-N-acetylglucosamine + HMA -> UDP-3-O-(beta-hydroxymyristoyl)-N-acetylglucosamine + ACP | cytosol | 2.3.1.129 | CP001071_1_181 | -
UDP-3-O-[(3R)-3-hydroxymyristoyl]-N-acetylglucosamine amidohydrolase | H2O + UDP-3-O-(beta-hydroxymyristoyl)-N-acetylglucosamine <-> Acetate + UDP-3-O-(beta-hydroxymyristoyl)-D-glucosamine | cytosol | 3.5.1.108 | CP001071_1_1928 | -

Genes: CP001071_1_1928, CP001071_1_2062, CP001071_1_580, CP001071_1_181